One subsystem of model_1 (rafaefarrukh/BSc_Thesis), a genome-scale metabolic model of an organism or community that the file does not name: 13 reactions and 18 genes.
The model file names no subsystems; reactions are grouped by the subsystem or pathway that their identifiers have in BiGG, VMH, KEGG or MetaCyc, so a group may be only a fragment of its pathway.

1. Fumarate reductase
   Fumarate + Menaquinol 8 -> Menaquinone 8 + Succinate  (cytosol)
   Genes: BHNFPM_03304

2. Succinyl-CoA synthetase (ADP-forming), EC 6.2.1.5
   ATP + CoA + Succinate <-> ADP + Phosphate + Succinyl-CoA  (cytosol)
   Genes: BHNFPM_02017 and BHNFPM_02018

3. Fumarate reductase, EC 1.3.99.1
   2-Demethylmenaquinol 8 + Fumarate -> 2-Demethylmenaquinone 8 + Succinate  (cytosol)
   Genes: BHNFPM_03304

4. Fumarase, EC 4.2.1.2
   Fumarate + H2O <-> L-Malate  (cytosol)
   Genes: BHNFPM_00706 or BHNFPM_01605

5. Malate dehydrogenase, EC 1.1.1.299, 1.1.1.37
   L-Malate + NAD+ <-> H+ + NADH + Oxaloacetate  (cytosol)
   Genes: BHNFPM_03208

6. Citrate synthase, EC 2.3.3.1, 2.3.3.16, 2.3.3.3
   Acetyl-CoA + H2O + Oxaloacetate -> Citrate + CoA + H+  (cytosol)
   Genes: BHNFPM_02275 or BHNFPM_03210

7. Aconitate hydratase, EC 4.2.1.3
   Citrate <-> Isocitrate  (cytosol)
   Genes: BHNFPM_02343

8. Aconitase (half-reaction B, Isocitrate hydro-lyase), EC 4.2.1.3
   Cis-Aconitate + H2O <-> Isocitrate  (cytosol)
   Genes: BHNFPM_02343

9. Isocitrate dehydrogenase (NADP), EC 1.1.1.42
   Isocitrate + NADP+ <-> 2-Oxoglutarate + CO2 + NADPH  (cytosol)
   Genes: BHNFPM_03209

10. 2-Oxogluterate dehydrogenase, EC 1.2.1.52, 1.2.4.2, 1.8.1.4, 2.3.1.61
   2-Oxoglutarate + CoA + NAD+ -> CO2 + NADH + Succinyl-CoA  (cytosol)
   Genes: BHNFPM_00322 or BHNFPM_01871 or (BHNFPM_02509 and BHNFPM_02510 and BHNFPM_03304)

11. 2 oxoglutarate decarboxylase, EC 4.1.1.71
   2-Oxoglutarate + H+ -> CO2 + Succinic semialdehyde  (cytosol)
   Genes: BHNFPM_03358

12. Aconitase (half-reaction A, Citrate hydro-lyase), EC 4.2.1.3
   Citrate <-> Cis-Aconitate + H2O  (cytosol)
   Genes: BHNFPM_02343

13. Succinate dehydrogenase, EC 1.3.5.1
   FADH2 + Fumarate -> FAD + Succinate  (cytosol)
   Genes: BHNFPM_03157 or (BHNFPM_03158 and BHNFPM_03159 and BHNFPM_03304)

Subsystem: Citric Acid Cycle